One subsystem of 1174_or_mb1_mdr_rdr_dp_mb2_lib_bz_fix (JorgeAEP/JorgeEspejel_MasterThesis), a genome-scale metabolic model of an organism or community that the file does not name: 3 reactions and 4 genes.
The model file names no subsystems; reactions are grouped by the subsystem or pathway that their identifiers have in BiGG, VMH, KEGG or MetaCyc, so a group may be only a fragment of its pathway.

- CTP + H2O + H+ -> Ammonium + UTP in the cytosol. DCTP deaminase (EC 3.5.4.13), encoded by CMLODL_01247.
- 5,6-dihydrouracil + H2O -> N-Carbamoyl-beta-alanine + H+ in the cytosol. Dihydropyrimidinase (EC 3.5.2.2), encoded by CMLODL_00831 or CMLODL_04553.
- N-Carbamoyl-beta-alanine + H2O + 2 H+ -> Beta-Alanine + CO2 + Ammonium in the cytosol. Beta-ureidopropionase (EC 3.5.1.6), encoded by CMLODL_05200.

Genes: CMLODL_05200, CMLODL_01247, CMLODL_00831, CMLODL_04553

Subsystem: Pyrimidine metabolism